A KEGG organism pathway
Organism: Streptococcus mutans LJ23 (serotype k) (Prokaryotes > Bacteria > Bacilli > Streptococcus)
Derived from the reference map by orthology, which does not show that the pathway is active here.

Reaction sequence 1:
(1) Pantothenate => D-4'-Phosphopantothenate. ATP + Pantothenate <=> ADP + D-4'-Phosphopantothenate (R03018, EC 2.7.1.33). Catalysed by type I pantothenate kinase: coaA (SMULJ23_0913).
(2) D-4'-Phosphopantothenate => (R)-4'-Phosphopantothenoyl-L-cysteine. CTP + D-4'-Phosphopantothenate + L-Cysteine <=> CMP + Diphosphate + (R)-4'-Phosphopantothenoyl-L-cysteine (R04231, EC 6.3.2.5). Catalysed by phosphopantothenate---cysteine ligase (CTP): coaB (SMULJ23_0961).
(3) (R)-4'-Phosphopantothenoyl-L-cysteine => Pantetheine 4'-phosphate. (R)-4'-Phosphopantothenoyl-L-cysteine <=> Pantetheine 4'-phosphate + CO2 (R03269, EC 4.1.1.36). Catalysed by phosphopantothenoylcysteine decarboxylase: coaC (SMULJ23_0960).
(4) Pantetheine 4'-phosphate <=> Dephospho-CoA. ATP + Pantetheine 4'-phosphate <=> Diphosphate + Dephospho-CoA (R03035, EC 2.7.7.3). Catalysed by pantetheine-phosphate adenylyltransferase: coaD (SMULJ23_1469).
(5) Dephospho-CoA => CoA. ATP + Dephospho-CoA <=> ADP + CoA (R00130, EC 2.7.1.24). Catalysed by dephospho-CoA kinase: coaE (SMULJ23_0518).

Further reactions:
- L-Valine <=> 3-Methyl-2-oxobutanoic acid. L-Valine + 2-Oxoglutarate <=> 3-Methyl-2-oxobutanoic acid + L-Glutamate (R01214, EC 2.6.1.42). Catalysed by branched-chain amino acid aminotransferase: ilvE (SMULJ23_0845).
- CoA + Apo-[acyl-carrier protein] => Acyl-carrier protein + Adenosine 3',5'-bisphosphate. CoA + Apo-[acyl-carrier protein] <=> Adenosine 3',5'-bisphosphate + Acyl-carrier protein (R01625, EC 2.7.8.7, 2.7.8.-). Catalysed by holo-[acyl-carrier protein] synthase: acpS (SMULJ23_0323); 4'-phosphopantetheinyl transferase: nrpC (SMULJ23_0165).
- Pyruvate => (S)-2-Acetolactate. (S)-2-Acetolactate + CO2 <=> 2 Pyruvate (R00226, EC 2.2.1.6). Catalysed by acetolactate synthase I/II/III large subunit: aldS (SMULJ23_0661), ilvB (SMULJ23_1736); acetolactate synthase I/III small subunit: ilvH (SMULJ23_1735).
- (S)-2-Acetolactate => (R)-2,3-Dihydroxy-3-methylbutanoate. (R)-2,3-Dihydroxy-3-methylbutanoate + NADP+ <=> (S)-2-Acetolactate + NADPH + H+ (R04439, EC 1.1.1.86). Catalysed by ketol-acid reductoisomerase: ilvC (SMULJ23_1734).
- (R)-2,3-Dihydroxy-3-methylbutanoate => 3-Methyl-2-oxobutanoic acid. (R)-2,3-Dihydroxy-3-methylbutanoate <=> 3-Methyl-2-oxobutanoic acid + H2O (R04441, EC 4.2.1.9). Catalysed by dihydroxy-acid dehydratase: ilvD (SMULJ23_1888).
- Pantetheine => Pantetheine 4'-phosphate. ATP + Pantetheine <=> ADP + Pantetheine 4'-phosphate (R02971, EC 2.7.1.33). Catalysed by type I pantothenate kinase: coaA.
- N-((R)-Pantothenoyl)-L-cysteine => (R)-4'-Phosphopantothenoyl-L-cysteine. ATP + N-((R)-Pantothenoyl)-L-cysteine <=> ADP + (R)-4'-Phosphopantothenoyl-L-cysteine (R04391, EC 2.7.1.33). Catalysed by type I pantothenate kinase: coaA.

This pathway is Pantothenate and CoA biosynthesis - Streptococcus mutans LJ23 (serotype k).
KEGG pathway smj00770
Class: Metabolism > Metabolism of cofactors and vitamins

Modules complete in this genome:
- Valine/isoleucine biosynthesis, pyruvate => valine / 2-oxobutanoate => isoleucine (M00019)
- Coenzyme A biosynthesis, pantothenate => CoA (M00120)
